One subsystem of Lactobacillus plantarum strain SRCM101060 (Tjmoutinho/Lactobacillus), a genome-scale metabolic model of Lactiplantibacillus plantarum: 6 reactions and 1 gene.
The model file names no subsystems; reactions are grouped by the subsystem or pathway that their identifiers have in BiGG, VMH, KEGG or MetaCyc, so a group may be only a fragment of its pathway.

1. hydroxycinnamoyl-CoA:anthocyanidin 3,5-diglucoside 5-O-glucoside-6'''-O-hydroxycinnamoyltransferase, EC 2.3.1.153
   4-Coumaroyl-CoA + Pelargonin <-> CoA + Pelargonidin 3-O-beta-D-glucoside 5-O-(6-coumaroyl-beta-D-glucoside)  (cytosol)
   Genes: 1590_._268_._peg_._571

2. hydroxycinnamoyl-CoA:anthocyanidin 3,5-diglucoside 5-O-glucoside-6'''-O-hydroxycinnamoyltransferase, EC 2.3.1.153
   Caffeoyl-CoA + Cyanin <-> CoA + Cyanidin 3-glucoside 5-caffeoylglucoside  (cytosol)
   Genes: 1590_._268_._peg_._571

3. hydroxycinnamoyl-CoA:anthocyanidin 3,5-diglucoside 5-O-glucoside-6'''-O-hydroxycinnamoyltransferase, EC 2.3.1.153
   Caffeoyl-CoA + Delphin <-> CoA + Delphinidin 3-glucoside 5-caffoyl-glucoside  (cytosol)
   Genes: 1590_._268_._peg_._571

4. hydroxycinnamoyl-CoA:anthocyanidin 3,5-diglucoside 5-O-glucoside-6'''-O-hydroxycinnamoyltransferase, EC 2.3.1.153
   4-Coumaroyl-CoA + Delphin <-> CoA + Delphinidin 3-O-beta-D-glucoside 5-O-(6-coumaroyl-beta-D-glucoside)  (cytosol)
   Genes: 1590_._268_._peg_._571

5. hydroxycinnamoyl-CoA:anthocyanidin 3,5-diglucoside 5-O-glucoside-6'''-O-hydroxycinnamoyltransferase, EC 2.3.1.153
   Caffeoyl-CoA + Pelargonin <-> CoA + Pelargonidin 3-glucoside 5-caffeoylglucoside  (cytosol)
   Genes: 1590_._268_._peg_._571

6. hydroxycinnamoyl-CoA:anthocyanidin 3,5-diglucoside 5-O-glucoside-6'''-O-hydroxycinnamoyltransferase, EC 2.3.1.153
   4-Coumaroyl-CoA + Cyanin <-> CoA + Cyanidin 3-O-beta-D-glucoside 5-O-(6-coumaroyl-beta-D-glucoside)  (cytosol)
   Genes: 1590_._268_._peg_._571

Subsystem: Anthocyanin biosynthesis